A KEGG organism pathway
Organism: Nitratidesulfovibrio vulgaris DP4 (Prokaryotes > Bacteria > Thermodesulfobacteriota > Nitratidesulfovibrio)
Projected from a reference pathway through KEGG orthologs, so not all of it need apply to this organism.

[Reaction sequence 1]
1. Chorismate => 3-[(1-Carboxyvinyl)oxy]benzoate. Chorismate <=> 3-[(1-Carboxyvinyl)oxy]benzoate + H2O (R10666, EC 4.2.1.151). Catalysed by chorismate dehydratase: Dvul_0549.
2. 3-[(1-Carboxyvinyl)oxy]benzoate => 6-Amino-6-deoxyfutalosine. S-Adenosyl-L-methionine + 3-[(1-Carboxyvinyl)oxy]benzoate + H2O <=> 6-Amino-6-deoxyfutalosine + L-Methionine + HCO3- (R10667, EC 2.5.1.120). Catalysed by aminodeoxyfutalosine synthase: Dvul_0551.
3. 6-Amino-6-deoxyfutalosine => Futalosine. 6-Amino-6-deoxyfutalosine + H2O <=> Futalosine + Ammonia (R10695, EC 3.5.4.40). Catalysed by aminodeoxyfutalosine deaminase: Dvul_0465.
4. Futalosine => Dehypoxanthine futalosine. Futalosine + H2O <=> Dehypoxanthine futalosine + Hypoxanthine (R08587, EC 3.2.2.26). Catalysed by futalosine hydrolase: Dvul_0209.
5. Dehypoxanthine futalosine => Cyclic dehypoxanthine futalosine. Dehypoxanthine futalosine + S-Adenosyl-L-methionine <=> Cyclic dehypoxanthine futalosine + 5'-Deoxyadenosine + L-Methionine (R08588, EC 1.21.98.1). Catalysed by cyclic dehypoxanthinyl futalosine synthase: Dvul_0550.
6. Cyclic dehypoxanthine futalosine => 1,4-Dihydroxy-6-naphthoate. Cyclic dehypoxanthine futalosine <=> 1,4-Dihydroxy-6-naphthoate + Glycerone (R08589, EC 4.1.99.29). Catalysed by 5,8-dihydroxy-2-naphthoate synthase: Dvul_0552.

[Reaction sequence 2]
1. UMP <=> UDP. ATP + UMP <=> ADP + UDP (R00158, EC 2.7.4.22). Catalysed by uridylate kinase: Dvul_2111.
2. UDP <=> UTP. ATP + UDP <=> ADP + UTP (R00156, EC 2.7.4.6). Catalysed by nucleoside-diphosphate kinase: Dvul_0925.
3. UTP => CTP. ATP + UTP + Ammonia <=> ADP + Orthophosphate + CTP (R00571, EC 6.3.4.2). Catalysed by CTP synthase: Dvul_1511. Alternatively: ATP + UTP + L-Glutamine + H2O <=> ADP + Orthophosphate + CTP + L-Glutamate (R00573, EC 6.3.4.2). Catalysed by CTP synthase: Dvul_1511.
4. CTP <=> CDP. ATP + CDP <=> ADP + CTP (R00570, EC 2.7.4.6). Catalysed by nucleoside-diphosphate kinase: Dvul_0925.

[Reaction sequence 3]
1. L-Aspartate => Iminoaspartate. L-Aspartate + Oxygen <=> Iminoaspartate + Hydrogen peroxide (R00481, EC 1.4.3.16). Catalysed by L-aspartate oxidase: Dvul_0288, Dvul_1351.
2. Iminoaspartate => Quinolinate. Quinolinate + 2 H2O + Orthophosphate <=> Iminoaspartate + Glycerone phosphate (R04292, EC 2.5.1.72). Catalysed by quinolinate synthase: Dvul_1352.
3. Quinolinate => Nicotinate D-ribonucleotide. Nicotinate D-ribonucleotide + Diphosphate + CO2 <=> Quinolinate + 5-Phospho-alpha-D-ribose 1-diphosphate (R03348, EC 2.4.2.19). Catalysed by nicotinate-nucleotide pyrophosphorylase (carboxylating): Dvul_1353.
4. Nicotinate D-ribonucleotide => Deamino-NAD+. ATP + Nicotinate D-ribonucleotide <=> Diphosphate + Deamino-NAD+ (R03005, EC 2.7.7.18). Catalysed by nicotinate-nucleotide adenylyltransferase: Dvul_1214.
5. Deamino-NAD+ => NAD+. ATP + Deamino-NAD+ + L-Glutamine + H2O <=> AMP + Diphosphate + NAD+ + L-Glutamate (R00257, EC 6.3.5.1). Catalysed by NAD+ synthase (glutamine-hydrolysing): Dvul_1524.

[Reaction sequence 4]
1. Pimeloyl-[acyl-carrier protein] => 8-Amino-7-oxononanoate. Pimeloyl-[acyl-carrier protein] + L-Alanine <=> 8-Amino-7-oxononanoate + Acyl-carrier protein + CO2 (R10124, EC 2.3.1.47). Catalysed by 8-amino-7-oxononanoate synthase: Dvul_0683.
2. New starting compound: Pimeloyl-CoA => 8-Amino-7-oxononanoate. Pimeloyl-CoA + L-Alanine <=> 8-Amino-7-oxononanoate + CoA + CO2 (R03210, EC 2.3.1.47). Catalysed by 8-amino-7-oxononanoate synthase: Dvul_0683.
3. 8-Amino-7-oxononanoate => 7,8-Diaminononanoate. S-Adenosyl-L-methionine + 8-Amino-7-oxononanoate <=> S-Adenosyl-4-methylthio-2-oxobutanoate + 7,8-Diaminononanoate (R03231, EC 2.6.1.62). Catalysed by adenosylmethionine---8-amino-7-oxononanoate aminotransferase: Dvul_0689.
4. 7,8-Diaminononanoate => Dethiobiotin. ATP + 7,8-Diaminononanoate + CO2 <=> ADP + Orthophosphate + Dethiobiotin (R03182, EC 6.3.3.3). Catalysed by dethiobiotin synthetase: Dvul_0682.
5. Dethiobiotin => Biotin. Dethiobiotin + Sulfur donor + 2 S-Adenosyl-L-methionine + 2 e- + 2 H+ <=> Biotin + 2 L-Methionine + 2 5'-Deoxyadenosine (R01078, EC 2.8.1.6). Catalysed by biotin synthase: Dvul_0690, Dvul_1388.

[Reaction sequence 5]
1. IMP => N6-(1,2-Dicarboxyethyl)-AMP. GTP + IMP + L-Aspartate <=> GDP + Orthophosphate + N6-(1,2-Dicarboxyethyl)-AMP (R01135, EC 6.3.4.4). Catalysed by adenylosuccinate synthase: Dvul_0183.
2. N6-(1,2-Dicarboxyethyl)-AMP => AMP. N6-(1,2-Dicarboxyethyl)-AMP <=> Fumarate + AMP (R01083, EC 4.3.2.2). Catalysed by adenylosuccinate lyase: Dvul_0426.
3. AMP => ADP. ATP + AMP <=> 2 ADP (R00127, EC 2.7.4.3). Catalysed by adenylate kinase: Dvul_1235.
4. ADP => ATP. ATP + NDP <=> ADP + Nucleoside triphosphate (R00331, EC 2.7.4.6). Catalysed by nucleoside-diphosphate kinase: Dvul_0925.

[Reaction sequence 6]
1. Octanoyl-[acp] => [Lipoyl-carrier protein E2]-N6-octanoyl-L-lysine. Octanoyl-[acp] + Lipoyl-carrier protein E2 <=> [Lipoyl-carrier protein E2]-N6-octanoyl-L-lysine + Acyl-carrier protein (R12427, EC 2.3.1.181). Catalysed by lipoyl(octanoyl) transferase: Dvul_2078.
2. [Lipoyl-carrier protein E2]-N6-octanoyl-L-lysine => Enzyme N6-(dihydrolipoyl)lysine. [Lipoyl-carrier protein E2]-N6-octanoyl-L-lysine + [Fe-S] cluster scaffold protein carrying a [4Fe-4S]2+ cluster + 2 S-Adenosyl-L-methionine + 2 Reduced [2Fe-2S] ferredoxin + 8 H+ <=> Enzyme N6-(dihydrolipoyl)lysine + [Fe-S] cluster scaffold protein + 2 Hydrogen sulfide + 4 Fe2+ + 2 L-Methionine + 2 5'-Deoxyadenosine + 2 Oxidized [2Fe-2S] ferredoxin (R12423, EC 2.8.1.8). Catalysed by lipoyl synthase: Dvul_2079.
3. From the substrate of step 1: Octanoyl-[acp] => [Glycine cleavage system H]-N6-octanoyl-L-lysine. Octanoyl-[acp] + Glycine cleavage system H <=> [Glycine cleavage system H]-N6-octanoyl-L-lysine + Acyl-carrier protein (R12428, EC 2.3.1.181). Catalysed by lipoyl(octanoyl) transferase: Dvul_2078.
4. [Glycine cleavage system H]-N6-octanoyl-L-lysine => Dihydrolipoylprotein. [Glycine cleavage system H]-N6-octanoyl-L-lysine + [Fe-S] cluster scaffold protein carrying a [4Fe-4S]2+ cluster + 2 S-Adenosyl-L-methionine + 2 Reduced [2Fe-2S] ferredoxin + 8 H+ <=> Dihydrolipoylprotein + [Fe-S] cluster scaffold protein + 2 Hydrogen sulfide + 4 Fe2+ + 2 L-Methionine + 2 5'-Deoxyadenosine + 2 Oxidized [2Fe-2S] ferredoxin (R12424, EC 2.8.1.8). Catalysed by lipoyl synthase: Dvul_2079.

[Reaction sequence 7]
1. Siroheme => 12,18-Didecarboxysiroheme. Siroheme <=> 12,18-Didecarboxysiroheme + 2 CO2 (R12000, EC 4.1.1.111). Catalysed by siroheme decarboxylase: Dvul_0219, Dvul_2129.
2. 12,18-Didecarboxysiroheme <=> Fe-coproporphyrin III (R12001). Catalysed by Fe-coproporphyrin III synthase: Dvul_2126.
3. Fe-coproporphyrin III => Heme. Fe-coproporphyrin III + 2 S-Adenosyl-L-methionine <=> Heme + 2 CO2 + 2 5'-Deoxyadenosine + 2 L-Methionine (R12002, EC 1.3.98.6). Catalysed by AdoMet-dependent heme synthase: Dvul_2128.

[Reaction sequence 8 (genes listed for only part of it)]
1. Uroporphyrinogen III => Precorrin 2. 2 S-Adenosyl-L-methionine + Uroporphyrinogen III <=> 2 S-Adenosyl-L-homocysteine + Precorrin 2 (R03194, EC 2.1.1.107). Catalysed by uroporphyrinogen III methyltransferase / synthase: Dvul_2236.
2. Precorrin 2 => Sirohydrochlorin. Precorrin 2 + NAD+ <=> Sirohydrochlorin + NADH + H+ (R03947, EC 1.3.1.76). Catalysed by precorrin-2 dehydrogenase: Dvul_1616.
3. Sirohydrochlorin => Cobalt-sirohydrochlorin. Sirohydrochlorin + Cobalt ion <=> Cobalt-sirohydrochlorin + 2 H+ (R05807, EC 4.99.1.3). Catalysed by sirohydrochlorin cobaltochelatase: Dvul_1703, Dvul_2310.
4. Cobalt-sirohydrochlorin => Cobalt-factor III. Cobalt-sirohydrochlorin + S-Adenosyl-L-methionine <=> Cobalt-factor III + S-Adenosyl-L-homocysteine (R05808, EC 2.1.1.151). Catalysed by precorrin-2/cobalt-factor-2 C20-methyltransferase: Dvul_2314.
5. Cobalt-factor III => Cobalt-precorrin 4. S-Adenosyl-L-methionine + Cobalt-factor III + Reduced acceptor <=> S-Adenosyl-L-homocysteine + Cobalt-precorrin 4 + Acceptor (R11580, EC 2.1.1.272). Catalysed by precorrin-3B C17-methyltransferase / cobalt-factor III methyltransferase: Dvul_0216.
6. Cobalt-precorrin 4 => Cobalt-precorrin 5A. Cobalt-precorrin 4 + S-Adenosyl-L-methionine <=> Cobalt-precorrin 5A + S-Adenosyl-L-homocysteine (R05810, EC 2.1.1.271). Catalysed by precorrin-4/cobalt-precorrin-4 C11-methyltransferase: Dvul_0559.
7. Cobalt-precorrin 5A => Cobalt-precorrin 5B. Cobalt-precorrin 5A + H2O <=> Cobalt-precorrin 5B + Acetaldehyde (R07772, EC 3.7.1.12). Catalysed by cobalt-precorrin 5A hydrolase: Dvul_0217.
8. Cobalt-precorrin 5B => Cobalt-precorrin 6. Cobalt-precorrin 5B + S-Adenosyl-L-methionine <=> Cobalt-precorrin 6 + S-Adenosyl-L-homocysteine (R07773, EC 2.1.1.195). Catalysed by cobalt-precorrin-5B (C1)-methyltransferase: Dvul_0557.
9. Cobalt-precorrin 6 => Cobalt-dihydro-precorrin 6. Reaction R05812. No gene is listed for this step.
10. Cobalt-dihydro-precorrin 6 => Cobalt-precorrin 7. Cobalt-dihydro-precorrin 6 + S-Adenosyl-L-methionine <=> Cobalt-precorrin 7 + S-Adenosyl-L-homocysteine + CO2 (R07774, EC 2.1.1.196). Catalysed by precorrin-6B C5,15-methyltransferase / cobalt-precorrin-6B C5,C15-methyltransferase: Dvul_0558.
11. Cobalt-precorrin 7 => Cobalt-precorrin 8. Cobalt-precorrin 7 + S-Adenosyl-L-methionine <=> Cobalt-precorrin 8 + S-Adenosyl-L-homocysteine (R07775, EC 2.1.1.289). Catalysed by precorrin-6B C5,15-methyltransferase / cobalt-precorrin-6B C5,C15-methyltransferase: Dvul_0558.
12. Cobalt-precorrin 8 <=> Cobyrinate (R05814, EC 5.4.99.60). Catalysed by precorrin-8X/cobalt-precorrin-8 methylmutase: Dvul_0292.
13. Cobyrinate => Cob(II)yrinate a,c diamide. Cobyrinate + 2 L-Glutamine + 2 ATP + 2 H2O <=> Cob(II)yrinate a,c diamide + 2 L-Glutamate + 2 ADP + 2 Orthophosphate (R05815, EC 6.3.5.11). Catalysed by cobyrinic acid a,c-diamide synthase: Dvul_0293, Dvul_2529.

[Reaction sequence 9 (genes listed for only part of it)]
1. Cob(II)yrinate a,c diamide => Adenosyl cobyrinate a,c diamide. 2 ATP + 2 Cob(II)yrinate a,c diamide + [Reduced NADPH---hemoprotein reductase] <=> 2 Triphosphate + 2 Adenosyl cobyrinate a,c diamide + [Oxidized NADPH---hemoprotein reductase] (R12184, EC 2.5.1.17). Catalysed by cob(I)alamin adenosyltransferase: Dvul_1671.
2. Adenosyl cobyrinate a,c diamide => Adenosyl cobyrinate hexaamide. Adenosyl cobyrinate a,c diamide + 4 L-Glutamine + 4 ATP + 4 H2O <=> Adenosyl cobyrinate hexaamide + 4 L-Glutamate + 4 Orthophosphate + 4 ADP (R05225, EC 6.3.5.10). Catalysed by adenosylcobyric acid synthase: Dvul_2161.
3. Adenosyl cobyrinate hexaamide => Adenosyl cobinamide. ATP + Adenosyl cobyrinate hexaamide + (R)-1-Aminopropan-2-ol <=> ADP + Orthophosphate + Adenosyl cobinamide (R07302, EC 6.3.1.10). Catalysed by adenosylcobinamide-phosphate synthase: Dvul_1005.
4. Adenosyl cobinamide => Adenosyl cobinamide phosphate. Adenosyl cobinamide + ATP <=> Adenosyl cobinamide phosphate + ADP (R05221, EC 2.7.1.156). Catalysed by adenosylcobinamide kinase / adenosylcobinamide-phosphate guanylyltransferase: Dvul_1982. Alternatively: Adenosyl cobinamide + GTP <=> Adenosyl cobinamide phosphate + GDP (R06558, EC 2.7.1.156). Catalysed by adenosylcobinamide kinase / adenosylcobinamide-phosphate guanylyltransferase: Dvul_1982.
Alternative to steps 3-4: Adenosyl cobyrinate hexaamide => Adenosyl cobinamide phosphate. Adenosyl cobyrinate hexaamide + D-1-Aminopropan-2-ol O-phosphate + ATP <=> Adenosyl cobinamide phosphate + ADP + Orthophosphate (R06529, EC 6.3.1.10). Catalysed by adenosylcobinamide-phosphate synthase: Dvul_1005.
5. Adenosyl cobinamide phosphate => Adenosine-GDP-cobinamide. Adenosyl cobinamide phosphate + GTP <=> Adenosine-GDP-cobinamide + Diphosphate (R05222, EC 2.7.7.62). Catalysed by adenosylcobinamide kinase / adenosylcobinamide-phosphate guanylyltransferase: Dvul_1982.
6. New starting compound: Dimethylbenzimidazole => N1-(5-Phospho-alpha-D-ribosyl)-5,6-dimethylbenzimidazole. Nicotinate D-ribonucleotide + Dimethylbenzimidazole <=> Nicotinate + N1-(5-Phospho-alpha-D-ribosyl)-5,6-dimethylbenzimidazole + H+ (R04148, EC 2.4.2.21). Catalysed by nicotinate-nucleotide--dimethylbenzimidazole phosphoribosyltransferase: Dvul_0111.
7. N1-(5-Phospho-alpha-D-ribosyl)-5,6-dimethylbenzimidazole => alpha-Ribazole. Reaction R04594. No gene is listed for this step.
8. Adenosine-GDP-cobinamide + alpha-Ribazole => Cobamide coenzyme. Cobamide coenzyme + GMP <=> Adenosine-GDP-cobinamide + alpha-Ribazole (R05223, EC 2.7.8.26). Catalysed by adenosylcobinamide-GDP ribazoletransferase: Dvul_2070.

[Reaction sequence 10 (genes listed for only part of it)]
1. GTP => 2,5-Diamino-6-(5-phospho-D-ribosylamino)pyrimidin-4(3H)-one. GTP + 4 H2O <=> Formate + 2,5-Diamino-6-(5-phospho-D-ribosylamino)pyrimidin-4(3H)-one + 2 Orthophosphate (R00425, EC 3.5.4.25). Catalysed by 3,4-dihydroxy 2-butanone 4-phosphate synthase / GTP cyclohydrolase II: Dvul_1858.
2. 2,5-Diamino-6-(5-phospho-D-ribosylamino)pyrimidin-4(3H)-one => 5-Amino-6-(5'-phosphoribosylamino)uracil. 2,5-Diamino-6-(5-phospho-D-ribosylamino)pyrimidin-4(3H)-one + H2O <=> 5-Amino-6-(5'-phosphoribosylamino)uracil + Ammonia (R03459, EC 3.5.4.26). Catalysed by diaminohydroxyphosphoribosylaminopyrimidine deaminase / 5-amino-6-(5-phosphoribosylamino)uracil reductase: Dvul_1856.
3. 5-Amino-6-(5'-phosphoribosylamino)uracil => 5-Amino-6-(5'-phospho-D-ribitylamino)uracil. 5-Amino-6-(5'-phospho-D-ribitylamino)uracil + NADP+ <=> 5-Amino-6-(5'-phosphoribosylamino)uracil + NADPH + H+ (R03458, EC 1.1.1.193). Catalysed by diaminohydroxyphosphoribosylaminopyrimidine deaminase / 5-amino-6-(5-phosphoribosylamino)uracil reductase: Dvul_1856.
4. 5-Amino-6-(5'-phospho-D-ribitylamino)uracil => 5-Amino-6-(1-D-ribitylamino)uracil. Reaction R07280. No gene is listed for this step.
5. New starting compound: D-Ribulose 5-phosphate => L-3,4-Dihydroxybutan-2-one 4-phosphate. D-Ribulose 5-phosphate <=> L-3,4-Dihydroxybutan-2-one 4-phosphate + Formate (R07281, EC 4.1.99.12). Catalysed by 3,4-dihydroxy 2-butanone 4-phosphate synthase: Dvul_1381; 3,4-dihydroxy 2-butanone 4-phosphate synthase / GTP cyclohydrolase II: Dvul_1858.
6. 5-Amino-6-(1-D-ribitylamino)uracil + L-3,4-Dihydroxybutan-2-one 4-phosphate => 6,7-Dimethyl-8-(D-ribityl)lumazine. 5-Amino-6-(1-D-ribitylamino)uracil + L-3,4-Dihydroxybutan-2-one 4-phosphate <=> 6,7-Dimethyl-8-(D-ribityl)lumazine + 2 H2O + Orthophosphate (R04457, EC 2.5.1.78). Catalysed by 6,7-dimethyl-8-ribityllumazine synthase: Dvul_1859.
7. 6,7-Dimethyl-8-(D-ribityl)lumazine => Riboflavin. 2 6,7-Dimethyl-8-(D-ribityl)lumazine <=> Riboflavin + 5-Amino-6-(1-D-ribitylamino)uracil (R00066, EC 2.5.1.9). Catalysed by riboflavin synthase: Dvul_1857.
8. Riboflavin => FMN. ATP + Riboflavin <=> ADP + FMN (R00549, EC 2.7.1.26). Catalysed by riboflavin kinase / FMN adenylyltransferase: Dvul_2486.
9. FMN => FAD. ATP + FMN <=> Diphosphate + FAD (R00161, EC 2.7.7.2). Catalysed by riboflavin kinase / FMN adenylyltransferase: Dvul_2486.

[Reaction sequence 11 (genes listed for only part of it)]
1. Malonyl-[acyl-carrier protein] => Malonyl-[acp] methyl ester. Reaction R09543. No gene is listed for this step.
2. Malonyl-[acp] methyl ester => 3-Ketoglutaryl-[acp] methyl ester. Malonyl-[acp] methyl ester + Malonyl-[acyl-carrier protein] <=> 3-Ketoglutaryl-[acp] methyl ester + CO2 + Acyl-carrier protein (R10115, EC 2.3.1.179). Catalysed by 3-oxoacyl-[acyl-carrier-protein] synthase II: Dvul_0685, Dvul_1853.
3. 3-Ketoglutaryl-[acp] methyl ester => 3-Hydroxyglutaryl-[acp] methyl ester. 3-Ketoglutaryl-[acp] methyl ester + NADPH + H+ <=> 3-Hydroxyglutaryl-[acp] methyl ester + NADP+ (R10116, EC 1.1.1.100). Catalysed by 3-oxoacyl-[acyl-carrier protein] reductase: Dvul_0249, Dvul_0687, Dvul_1851.
4. 3-Hydroxyglutaryl-[acp] methyl ester => Enoylglutaryl-[acp] methyl ester. 3-Hydroxyglutaryl-[acp] methyl ester <=> Enoylglutaryl-[acp] methyl ester + H2O (R10117, EC 4.2.1.59). Catalysed by 3-hydroxyacyl-[acyl-carrier-protein] dehydratase: Dvul_0688, Dvul_0895.
5. Enoylglutaryl-[acp] methyl ester => Glutaryl-[acp] methyl ester. Enoylglutaryl-[acp] methyl ester + NADPH + H+ <=> Glutaryl-[acp] methyl ester + NADP+ (R10118, EC 1.3.1.10). Catalysed by enoyl-[acyl-carrier protein] reductase I: Dvul_2180.
6. Glutaryl-[acp] methyl ester => 3-Ketopimeloyl-[acp] methyl ester. Glutaryl-[acp] methyl ester + Malonyl-[acyl-carrier protein] <=> 3-Ketopimeloyl-[acp] methyl ester + CO2 + Acyl-carrier protein (R10119, EC 2.3.1.179). Catalysed by 3-oxoacyl-[acyl-carrier-protein] synthase II: Dvul_0685, Dvul_1853.
7. 3-Ketopimeloyl-[acp] methyl ester => 3-Hydroxypimeloyl-[acp] methyl ester. 3-Ketopimeloyl-[acp] methyl ester + NADPH + H+ <=> 3-Hydroxypimeloyl-[acp] methyl ester + NADP+ (R10120, EC 1.1.1.100). Catalysed by 3-oxoacyl-[acyl-carrier protein] reductase: Dvul_0249, Dvul_0687, Dvul_1851.
8. 3-Hydroxypimeloyl-[acp] methyl ester => Enoylpimeloyl-[acp] methyl ester. 3-Hydroxypimeloyl-[acp] methyl ester <=> Enoylpimeloyl-[acp] methyl ester + H2O (R10121, EC 4.2.1.59). Catalysed by 3-hydroxyacyl-[acyl-carrier-protein] dehydratase: Dvul_0688, Dvul_0895.
9. Enoylpimeloyl-[acp] methyl ester => Pimeloyl-[acyl-carrier protein] methyl ester. Enoylpimeloyl-[acp] methyl ester + NADPH + H+ <=> Pimeloyl-[acyl-carrier protein] methyl ester + NADP+ (R10122, EC 1.3.1.10). Catalysed by enoyl-[acyl-carrier protein] reductase I: Dvul_2180.
10. Pimeloyl-[acyl-carrier protein] methyl ester => Pimeloyl-[acyl-carrier protein]. Reaction R09725. No gene is listed for this step.

[Reaction sequence 12 (genes listed for only part of it)]
1. Uroporphyrinogen III => Precorrin 2. Reaction R03194 (Dvul_2236), as in step 1 of reaction sequence 8.
2. Precorrin 2 => Precorrin 3A. S-Adenosyl-L-methionine + Precorrin 2 <=> S-Adenosyl-L-homocysteine + Precorrin 3A + H+ (R03948, EC 2.1.1.130). Catalysed by precorrin-2/cobalt-factor-2 C20-methyltransferase: Dvul_2314.
3. Precorrin 3A => Precorrin 3B. Reaction R05217. No gene is listed for this step.
4. Precorrin 3B => Precorrin 4. S-Adenosyl-L-methionine + Precorrin 3B <=> S-Adenosyl-L-homocysteine + Precorrin 4 (R05180, EC 2.1.1.131). Catalysed by precorrin-3B C17-methyltransferase / cobalt-factor III methyltransferase: Dvul_0216.
5. Precorrin 4 => Precorrin 5. S-Adenosyl-L-methionine + Precorrin 4 <=> S-Adenosyl-L-homocysteine + Precorrin 5 (R05181, EC 2.1.1.133). Catalysed by precorrin-4/cobalt-precorrin-4 C11-methyltransferase: Dvul_0559.
6. Precorrin 5 => Precorrin 6X. Reaction R05219. No gene is listed for this step.
7. Precorrin 6X => Precorrin 6Y. Reaction R05150. No gene is listed for this step.
8. Precorrin 6Y => Precorrin 8X. 2 S-Adenosyl-L-methionine + Precorrin 6Y <=> 2 S-Adenosyl-L-homocysteine + Precorrin 8X + CO2 (R05149, EC 2.1.1.132). Catalysed by precorrin-6B C5,15-methyltransferase / cobalt-precorrin-6B C5,C15-methyltransferase: Dvul_0558.
9. Precorrin 8X <=> Hydrogenobyrinate (R05177, EC 5.4.99.61). Catalysed by precorrin-8X/cobalt-precorrin-8 methylmutase: Dvul_0292.
10. Hydrogenobyrinate => Hydrogenobyrinate a,c diamide. Hydrogenobyrinate + 2 L-Glutamine + 2 ATP + 2 H2O <=> Hydrogenobyrinate a,c diamide + 2 Orthophosphate + 2 L-Glutamate + 2 ADP (R05224, EC 6.3.5.9). Catalysed by cobyrinic acid a,c-diamide synthase: Dvul_0293, Dvul_2529.
11. Hydrogenobyrinate a,c diamide => Cob(II)yrinate a,c diamide. Hydrogenobyrinate a,c diamide + Cobalt ion + ATP + H2O <=> Cob(II)yrinate a,c diamide + Orthophosphate + ADP + H+ (R05227, EC 6.6.1.2). Catalysed by cobaltochelatase CobS: Dvul_2608.

[Reaction sequence 13 (genes listed for only part of it)]
1. Sulfur-carrier protein => Adenylyl-[sulfur-carrier protein]. Sulfur-carrier protein + ATP <=> Adenylyl-[sulfur-carrier protein] + Diphosphate (R07459, EC 2.7.7.73). Catalysed by sulfur carrier protein ThiS adenylyltransferase: Dvul_1138.
2. Adenylyl-[sulfur-carrier protein] => Thiocarboxy-[sulfur-carrier protein]. Reaction R07461. No gene is listed for this step.
3. New starting compound: L-Tyrosine => Iminoglycine. L-Tyrosine + S-Adenosyl-L-methionine + Reduced acceptor <=> Iminoglycine + 4-Cresol + 5'-Deoxyadenosine + L-Methionine + Acceptor (R10246, EC 4.1.99.19). Catalysed by 2-iminoacetate synthase: Dvul_1137, Dvul_1390.
4. 1-Deoxy-D-xylulose 5-phosphate + Iminoglycine + Thiocarboxy-[sulfur-carrier protein] => 2-[(2R,5Z)-2-Carboxy-4-methylthiazol-5(2H)-ylidene]ethyl phosphate. 1-Deoxy-D-xylulose 5-phosphate + Iminoglycine + Thiocarboxy-[sulfur-carrier protein] <=> 2-[(2R,5Z)-2-Carboxy-4-methylthiazol-5(2H)-ylidene]ethyl phosphate + Sulfur-carrier protein + 2 H2O (R10247, EC 2.8.1.10). Catalysed by thiazole synthase: Dvul_1136.
5. 2-[(2R,5Z)-2-Carboxy-4-methylthiazol-5(2H)-ylidene]ethyl phosphate => 2-(2-Carboxy-4-methylthiazol-5-yl)ethyl phosphate. Reaction R09977. No gene is listed for this step.
6. New starting compound: Aminoimidazole ribotide => 4-Amino-2-methyl-5-(phosphooxymethyl)pyrimidine. Aminoimidazole ribotide + S-Adenosyl-L-methionine <=> 4-Amino-2-methyl-5-(phosphooxymethyl)pyrimidine + 5'-Deoxyadenosine + L-Methionine + Formate + CO (R03472, EC 4.1.99.17). Catalysed by phosphomethylpyrimidine synthase: Dvul_1663.
7. 4-Amino-2-methyl-5-(phosphooxymethyl)pyrimidine => 4-Amino-5-hydroxymethyl-2-methylpyrimidine diphosphate. ATP + 4-Amino-2-methyl-5-(phosphooxymethyl)pyrimidine <=> ADP + 4-Amino-5-hydroxymethyl-2-methylpyrimidine diphosphate (R04509, EC 2.7.4.7). Catalysed by hydroxymethylpyrimidine/phosphomethylpyrimidine kinase: Dvul_2054.
8. 4-Amino-5-hydroxymethyl-2-methylpyrimidine diphosphate + 2-(2-Carboxy-4-methylthiazol-5-yl)ethyl phosphate => Thiamin monophosphate. 4-Amino-5-hydroxymethyl-2-methylpyrimidine diphosphate + 2-(2-Carboxy-4-methylthiazol-5-yl)ethyl phosphate <=> Thiamin monophosphate + Diphosphate + CO2 (R10712, EC 2.5.1.3). Catalysed by thiamine-phosphate pyrophosphorylase: Dvul_0900, Dvul_1139.
9. Thiamin monophosphate => Thiamin diphosphate. ATP + Thiamin monophosphate <=> ADP + Thiamin diphosphate (R00617, EC 2.7.4.16). Catalysed by thiamine-monophosphate kinase: Dvul_2811.

[Reaction sequence 14 (genes listed for only part of it)]
1. L-Glutamyl-tRNA(Glu) => (S)-4-Amino-5-oxopentanoate. L-Glutamyl-tRNA(Glu) + NADPH + H+ <=> (S)-4-Amino-5-oxopentanoate + tRNA(Glu) + NADP+ (R04109, EC 1.2.1.70). Catalysed by glutamyl-tRNA reductase: Dvul_1618.
2. (S)-4-Amino-5-oxopentanoate => 5-Aminolevulinate. 5-Aminolevulinate <=> (S)-4-Amino-5-oxopentanoate (R02272, EC 5.4.3.8). Catalysed by glutamate-1-semialdehyde 2,1-aminomutase: Dvul_0218.
3. 5-Aminolevulinate => Porphobilinogen. 2 5-Aminolevulinate <=> Porphobilinogen + 2 H2O (R00036, EC 4.2.1.24). Catalysed by porphobilinogen synthase: Dvul_2127.
4. Porphobilinogen => Hydroxymethylbilane. 4 Porphobilinogen + H2O <=> Hydroxymethylbilane + 4 Ammonia (R00084, EC 2.5.1.61). Catalysed by hydroxymethylbilane synthase: Dvul_1273.
5. Hydroxymethylbilane => Uroporphyrinogen III. Hydroxymethylbilane <=> Uroporphyrinogen III + H2O (R03165, EC 4.2.1.75). Catalysed by uroporphyrinogen III methyltransferase / synthase: Dvul_2236.
6. Uroporphyrinogen III => Precorrin 2. Reaction R03194 (Dvul_2236), as in step 1 of reaction sequence 8.
7. Precorrin 2 => Sirohydrochlorin. Reaction R03947 (Dvul_1616), as in step 2 of reaction sequence 8.
8. Sirohydrochlorin => Siroheme. Reaction R02864. No gene is listed for this step.

[Reaction sequence 15]
1. L-Glutamine => Carbamoyl phosphate. 2 ATP + L-Glutamine + HCO3- + H2O <=> 2 ADP + Orthophosphate + L-Glutamate + Carbamoyl phosphate (R00575, EC 6.3.5.5). Catalysed by carbamoyl-phosphate synthase large subunit: Dvul_2806; carbamoyl-phosphate synthase small subunit: Dvul_0268.
2. Carbamoyl phosphate => N-Carbamoyl-L-aspartate. Carbamoyl phosphate + L-Aspartate <=> Orthophosphate + N-Carbamoyl-L-aspartate (R01397, EC 2.1.3.2). Catalysed by aspartate carbamoyltransferase catalytic subunit: Dvul_0464.
3. N-Carbamoyl-L-aspartate => (S)-Dihydroorotate. (S)-Dihydroorotate + H2O <=> N-Carbamoyl-L-aspartate (R01993, EC 3.5.2.3). Catalysed by dihydroorotase: Dvul_0463.
4. (S)-Dihydroorotate => Orotate. (S)-Dihydroorotate + NAD+ <=> Orotate + H+ + NADH (R01869, EC 1.3.1.14). Catalysed by dihydroorotate dehydrogenase electron transfer subunit: Dvul_0073; dihydroorotate dehydrogenase (NAD+) catalytic subunit: Dvul_0072.
5. Orotate + 5-Phospho-alpha-D-ribose 1-diphosphate => Orotidine 5'-phosphate. Orotidine 5'-phosphate + Diphosphate <=> Orotate + 5-Phospho-alpha-D-ribose 1-diphosphate (R01870, EC 2.4.2.10). Catalysed by orotate phosphoribosyltransferase: Dvul_0425.
6. Orotidine 5'-phosphate => UMP. Orotidine 5'-phosphate <=> UMP + CO2 (R00965, EC 4.1.1.23). Catalysed by orotidine-5'-phosphate decarboxylase: Dvul_2083.

[Reaction sequence 16 (genes listed for only part of it)]
1. GTP => (8S)-3',8-Cyclo-7,8-dihydroguanosine 5'-triphosphate. GTP + S-Adenosyl-L-methionine + Reduced acceptor <=> (8S)-3',8-Cyclo-7,8-dihydroguanosine 5'-triphosphate + 5'-Deoxyadenosine + L-Methionine + Acceptor (R09394, EC 4.1.99.22). Catalysed by GTP 3',8-cyclase: Dvul_2372.
2. (8S)-3',8-Cyclo-7,8-dihydroguanosine 5'-triphosphate => Precursor Z. (8S)-3',8-Cyclo-7,8-dihydroguanosine 5'-triphosphate + H2O <=> Precursor Z + Diphosphate (R11372, EC 4.6.1.17). Catalysed by cyclic pyranopterin monophosphate synthase: Dvul_2691.
3. Precursor Z => Molybdopterin. Reaction R09395. No gene is listed for this step.
4. Molybdopterin => Adenylated molybdopterin. ATP + Molybdopterin <=> Diphosphate + Adenylated molybdopterin (R09726, EC 2.7.7.75). Catalysed by molybdopterin adenylyltransferase: Dvul_2017.
5. Adenylated molybdopterin => Molybdoenzyme molybdenum cofactor. Adenylated molybdopterin + Molybdate <=> Molybdoenzyme molybdenum cofactor + AMP + H2O (R09735, EC 2.10.1.1). Catalysed by molybdopterin molybdotransferase: Dvul_0382, Dvul_2035.

[Reaction sequence 17 (genes listed for only part of it)]
1. Tetrahydrofolate => 5,10-Methylenetetrahydrofolate. 5,10-Methylenetetrahydrofolate + Glycine + H2O <=> Tetrahydrofolate + L-Serine (R00945, EC 2.1.2.1). Catalysed by glycine hydroxymethyltransferase: Dvul_1854.
2. 5,10-Methylenetetrahydrofolate <=> 5,10-Methenyltetrahydrofolate. 5,10-Methylenetetrahydrofolate + NADP+ <=> 5,10-Methenyltetrahydrofolate + NADPH (R01220, EC 1.5.1.5). Catalysed by methylenetetrahydrofolate dehydrogenase (NADP+) / methenyltetrahydrofolate cyclohydrolase: Dvul_2658.
3. 5,10-Methenyltetrahydrofolate <=> 10-Formyltetrahydrofolate. 5,10-Methenyltetrahydrofolate + H2O <=> 10-Formyltetrahydrofolate + H+ (R01655, EC 3.5.4.9). Catalysed by methylenetetrahydrofolate dehydrogenase (NADP+) / methenyltetrahydrofolate cyclohydrolase: Dvul_2658.
4. 10-Formyltetrahydrofolate => Tetrahydrofolate. Reaction R00943. No gene is listed for this step.

[Reaction sequence 18 (genes listed for only part of it)]
1. L-Valine <=> 3-Methyl-2-oxobutanoic acid. L-Valine + 2-Oxoglutarate <=> 3-Methyl-2-oxobutanoic acid + L-Glutamate (R01214, EC 2.6.1.42). Catalysed by branched-chain amino acid aminotransferase: Dvul_0190, Dvul_0329.
2. 3-Methyl-2-oxobutanoic acid => 2-Dehydropantoate. 5,10-Methylenetetrahydrofolate + 3-Methyl-2-oxobutanoic acid + H2O <=> Tetrahydrofolate + 2-Dehydropantoate (R01226, EC 2.1.2.11). Catalysed by 3-methyl-2-oxobutanoate hydroxymethyltransferase: Dvul_0789.
3. 2-Dehydropantoate => (R)-Pantoate. Reaction R02472. No gene is listed for this step.
4. New starting compound: L-Aspartate => beta-Alanine. Reaction R00489. No gene is listed for this step.
5. (R)-Pantoate + beta-Alanine => Pantothenate. ATP + (R)-Pantoate + beta-Alanine <=> AMP + Diphosphate + Pantothenate (R02473, EC 6.3.2.1). Catalysed by pantoate--beta-alanine ligase: Dvul_0787.

[Further reactions]
L-Glutamate => L-Glutamyl-tRNA(Glu). tRNA(Glu) + L-Glutamate + ATP <=> L-Glutamyl-tRNA(Glu) + Diphosphate + AMP (R05578, EC 6.1.1.17). Catalysed by glutamyl-tRNA synthetase: Dvul_0696, Dvul_1396.
Demethylmenaquinol => Menaquinol. Demethylmenaquinol + S-Adenosyl-L-methionine <=> Menaquinol + S-Adenosyl-L-homocysteine (R09736, EC 2.1.1.163). Catalysed by demethylmenaquinone methyltransferase / 2-methoxy-6-polyprenyl-1,4-benzoquinol methylase: Dvul_0212.
4-Hydroxybenzoate + all-trans-Polyprenyl diphosphate => 4-Hydroxy-3-polyprenylbenzoate. all-trans-Polyprenyl diphosphate + 4-Hydroxybenzoate <=> 4-Hydroxy-3-polyprenylbenzoate + Diphosphate (R05000, EC 2.5.1.39). Catalysed by 4-hydroxybenzoate polyprenyltransferase: Dvul_2015.
4-Hydroxy-3-polyprenylbenzoate => 2-Polyprenylphenol. 2-Polyprenylphenol + CO2 <=> 4-Hydroxy-3-polyprenylbenzoate (R04985, EC 4.1.1.98). Catalysed by 4-hydroxy-3-polyprenylbenzoate decarboxylase: Dvul_0938; flavin prenyltransferase: Dvul_0082.
2-Methoxy-6-all-trans-polyprenyl-1,4-benzoquinol => 5-Methoxy-2-methyl-3-(all-trans-polyprenyl)benzene-1,4-diol. S-Adenosyl-L-methionine + 2-Methoxy-6-all-trans-polyprenyl-1,4-benzoquinol <=> S-Adenosyl-L-homocysteine + 5-Methoxy-2-methyl-3-(all-trans-polyprenyl)benzene-1,4-diol (R09737, EC 2.1.1.201). Catalysed by demethylmenaquinone methyltransferase / 2-methoxy-6-polyprenyl-1,4-benzoquinol methylase: Dvul_0212.
6-(Hydroxymethyl)-7,8-dihydropterin => Dihydropteroate. 6-(Hydroxymethyl)-7,8-dihydropterin + 4-Aminobenzoate <=> Dihydropteroate + H2O (R03066, EC 2.5.1.15). Catalysed by dihydropteroate synthase: Dvul_1786.
6-Hydroxymethyl-7,8-dihydropterin diphosphate => Dihydropteroate. 6-Hydroxymethyl-7,8-dihydropterin diphosphate + 4-Aminobenzoate <=> Diphosphate + Dihydropteroate (R03067, EC 2.5.1.15). Catalysed by dihydropteroate synthase: Dvul_1786.
Dihydropteroate => Dihydrofolate. ATP + Dihydropteroate + L-Glutamate <=> ADP + Orthophosphate + Dihydrofolate (R02237, EC 6.3.2.12, 6.3.2.17). Catalysed by dihydrofolate synthase / folylpolyglutamate synthase: Dvul_0483.
D-Glucose 1-phosphate => UDP-glucose. UTP + D-Glucose 1-phosphate <=> Diphosphate + UDP-glucose (R00289, EC 2.7.7.9). Catalysed by UTP--glucose-1-phosphate uridylyltransferase: Dvul_0936, Dvul_1782.
UDP-glucose => UDP-glucuronate. UDP-glucose + H2O + 2 NAD+ <=> UDP-glucuronate + 2 NADH + 2 H+ (R00286, EC 1.1.1.22). Catalysed by UDPglucose 6-dehydrogenase: Dvul_1257.
O-Phospho-4-hydroxy-L-threonine => 2-Amino-3-oxo-4-phosphonooxybutyrate. O-Phospho-4-hydroxy-L-threonine + NAD+ <=> 2-Amino-3-oxo-4-phosphonooxybutyrate + NADH + H+ (R05681, EC 1.1.1.262). Catalysed by 4-hydroxythreonine-4-phosphate dehydrogenase: Dvul_1001.
2-Amino-3-oxo-4-phosphonooxybutyrate => 3-Amino-2-oxopropyl phosphate. 2-Amino-3-oxo-4-phosphonooxybutyrate <=> 3-Amino-2-oxopropyl phosphate + CO2 (R07406, EC 1.1.1.262). Catalysed by 4-hydroxythreonine-4-phosphate dehydrogenase: Dvul_1001.
3-Amino-2-oxopropyl phosphate => Pyridoxine phosphate. 3-Amino-2-oxopropyl phosphate + 1-Deoxy-D-xylulose 5-phosphate <=> Pyridoxine phosphate + Orthophosphate + 2 H2O (R05838, EC 2.6.99.2). Catalysed by pyridoxine 5-phosphate synthase: Dvul_1256.
D-4'-Phosphopantothenate => (R)-4'-Phosphopantothenoyl-L-cysteine. CTP + D-4'-Phosphopantothenate + L-Cysteine <=> CMP + Diphosphate + (R)-4'-Phosphopantothenoyl-L-cysteine (R04231, EC 6.3.2.5). Catalysed by phosphopantothenoylcysteine decarboxylase / phosphopantothenate---cysteine ligase: Dvul_0041.
(R)-4'-Phosphopantothenoyl-L-cysteine => Pantetheine 4'-phosphate. (R)-4'-Phosphopantothenoyl-L-cysteine <=> Pantetheine 4'-phosphate + CO2 (R03269, EC 4.1.1.36). Catalysed by phosphopantothenoylcysteine decarboxylase / phosphopantothenate---cysteine ligase: Dvul_0041.
Pantetheine 4'-phosphate => Dephospho-CoA. ATP + Pantetheine 4'-phosphate <=> Diphosphate + Dephospho-CoA (R03035, EC 2.7.7.3). Catalysed by pantetheine-phosphate adenylyltransferase: Dvul_1599.
Pantothenate => D-4'-Phosphopantothenate. ATP + Pantothenate <=> ADP + D-4'-Phosphopantothenate (R03018, EC 2.7.1.33). Catalysed by type III pantothenate kinase: Dvul_2660.
8-Amino-7-(carboxyamino)nonanoate => Dethiobiotin. 8-Amino-7-(carboxyamino)nonanoate + ATP <=> Dethiobiotin + ADP + Orthophosphate (R12934, EC 6.3.3.3). Catalysed by dethiobiotin synthetase: Dvul_0682.
Chorismate => 4-Amino-4-deoxychorismate. Chorismate + L-Glutamine <=> 4-Amino-4-deoxychorismate + L-Glutamate (R01716, EC 2.6.1.85). Catalysed by para-aminobenzoate synthetase component II: Dvul_2620; para-aminobenzoate synthetase component I: Dvul_2621.
4-Amino-4-deoxychorismate => 4-Aminobenzoate. 4-Amino-4-deoxychorismate <=> 4-Aminobenzoate + Pyruvate (R05553, EC 4.1.3.38). Catalysed by 4-amino-4-deoxychorismate lyase: Dvul_2622.
Heme => Heme O. Heme + H2O + trans,trans-Farnesyl diphosphate <=> Heme O + Diphosphate (R07411, EC 2.5.1.141). Catalysed by heme o synthase: Dvul_1349.
GTP => 7,8-Dihydroneopterin 3'-triphosphate. GTP + H2O <=> 7,8-Dihydroneopterin 3'-triphosphate + Formate (R00424, EC 3.5.4.16). Catalysed by GTP cyclohydrolase IB: Dvul_0473.
7,8-Dihydroneopterin 3'-triphosphate => 6-Pyruvoyltetrahydropterin. 7,8-Dihydroneopterin 3'-triphosphate <=> 6-Pyruvoyltetrahydropterin + Triphosphate (R04286, EC 4.2.3.12). Catalysed by 6-pyruvoyltetrahydropterin/6-carboxytetrahydropterin synthase: Dvul_0598, Dvul_1716.
4-Methyl-5-(2-phosphooxyethyl)thiazole + 4-Amino-5-hydroxymethyl-2-methylpyrimidine diphosphate => Thiamin monophosphate. 4-Amino-5-hydroxymethyl-2-methylpyrimidine diphosphate + 4-Methyl-5-(2-phosphooxyethyl)thiazole <=> Diphosphate + Thiamin monophosphate (R03223, EC 2.5.1.3). Catalysed by thiamine-phosphate pyrophosphorylase: Dvul_0900, Dvul_1139.
NAD+ => NADP+. ATP + NAD+ <=> ADP + NADP+ (R00104, EC 2.7.1.23). Catalysed by NAD+ kinase: Dvul_1276.
6-Hydroxymethyl-7,8-dihydropterin diphosphate => N-[(7,8-Dihydropterin-6-yl)methyl]-4-(beta-D-ribofuranosyl)aniline 5'-phosphate. 6-Hydroxymethyl-7,8-dihydropterin diphosphate + 4-(beta-D-Ribofuranosyl)aniline 5'-phosphate <=> N-[(7,8-Dihydropterin-6-yl)methyl]-4-(beta-D-ribofuranosyl)aniline 5'-phosphate + Diphosphate (R10339, EC 2.5.1.105). Catalysed by 7,8-dihydropterin-6-yl-methyl-4-(beta-D-ribofuranosyl)aminobenzene 5'-phosphate synthase: Dvul_0509.
Tetrahydrofolate <=> THF-L-glutamate. ATP + Tetrahydrofolate + L-Glutamate <=> ADP + Orthophosphate + THF-L-glutamate (R00942, EC 6.3.2.17). Catalysed by dihydrofolate synthase / folylpolyglutamate synthase: Dvul_0483.
UDP-glucuronate <=> UDP-D-galacturonate (R01385, EC 5.1.3.6). Catalysed by UDP-glucuronate 4-epimerase: Dvul_0038.
4-Amino-5-hydroxymethyl-2-methylpyrimidine => 4-Amino-2-methyl-5-(phosphooxymethyl)pyrimidine. ATP + 4-Amino-5-hydroxymethyl-2-methylpyrimidine <=> ADP + 4-Amino-2-methyl-5-(phosphooxymethyl)pyrimidine (R03471, EC 2.7.1.49). Catalysed by hydroxymethylpyrimidine/phosphomethylpyrimidine kinase: Dvul_2054.
5-(2-Hydroxyethyl)-4-methylthiazole => 4-Methyl-5-(2-phosphooxyethyl)thiazole. ATP + 5-(2-Hydroxyethyl)-4-methylthiazole <=> ADP + 4-Methyl-5-(2-phosphooxyethyl)thiazole (R04448, EC 2.7.1.50). Catalysed by hydroxyethylthiazole kinase: Dvul_0899.
Enzyme N6-(dihydrolipoyl)lysine <=> Enzyme N6-(lipoyl)lysine. Enzyme N6-(dihydrolipoyl)lysine + NAD+ <=> Enzyme N6-(lipoyl)lysine + NADH + H+ (R07618, EC 1.8.1.4). Catalysed by dihydrolipoyl dehydrogenase: Dvul_1653.
Pyridoxal <=> Pyridoxal phosphate. ATP + Pyridoxal <=> ADP + Pyridoxal phosphate (R00174, EC 2.7.1.35). Catalysed by pyridoxine kinase: Dvul_2201.
L-Methionine => S-Adenosyl-L-methionine. Orthophosphate + Diphosphate + S-Adenosyl-L-methionine <=> ATP + L-Methionine + H2O (R00177, EC 2.5.1.6). Catalysed by S-adenosylmethionine synthetase: Dvul_0786.
Cob(I)alamin => Cobamide coenzyme. ATP + Cob(I)alamin <=> Triphosphate + Cobamide coenzyme (R01492, EC 2.5.1.17). Catalysed by cob(I)alamin adenosyltransferase: Dvul_1671.
Pyridoxine <=> Pyridoxine phosphate. ATP + Pyridoxine <=> ADP + Pyridoxine phosphate (R01909, EC 2.7.1.35). Catalysed by pyridoxine kinase: Dvul_2201.
L-Cysteine => [Enzyme]-S-sulfanylcysteine. [Enzyme]-cysteine + L-Cysteine <=> [Enzyme]-S-sulfanylcysteine + L-Alanine (R07460, EC 2.8.1.7). Catalysed by cysteine desulfurase: Dvul_2296.
THF-polyglutamate <=> THF-polyglutamate. ATP + THF-polyglutamate(n) + L-Glutamate <=> ADP + Orthophosphate + THF-polyglutamate(n+1) (R04241, EC 6.3.2.17). Catalysed by dihydrofolate synthase / folylpolyglutamate synthase: Dvul_0483.

[Other genes on the map]
Dvul_1430: 2-amino-4-hydroxy-6-hydroxymethyldihydropteridine pyrophosphokinase [K00950; EC 2.7.6.3]

Name of this pathway: Biosynthesis of cofactors - Nitratidesulfovibrio vulgaris DP4
KEGG pathway dvl01240
Class: Pathway map

[Modules complete in this genome]
Adenine ribonucleotide biosynthesis, IMP => ADP,ATP (M00049)
Pyrimidine ribonucleotide biosynthesis, UMP => UDP/UTP,CDP/CTP (M00052)
NAD biosynthesis, aspartate => quinolinate => NAD (M00115)
Biotin biosynthesis, pimeloyl-ACP/CoA => biotin (M00123)
Heme biosynthesis, archaea, siroheme => heme (M00847)
Lipoic acid biosynthesis, plants and bacteria, octanoyl-ACP => dihydrolipoyl-E2/H (M00881)
Menaquinone biosynthesis, futalosine pathway (M00930)
